Carbohydrates and related molecules in an organism or community that the file does not name
Subsystem of SRR9275558.asm1 (Gibbons-Lab/2021_microbiome_course_data), a genome-scale metabolic model of an organism or community that the file does not name. It holds 9 reactions and 5 genes.
The model file names no subsystems; reactions are grouped by the subsystem or pathway that their identifiers have in BiGG, VMH, KEGG or MetaCyc, so a group may be only a fragment of its pathway.

- H2O + NAD+ + Propanal -> 2 H+ + NADH + Propionate (n-C3:0) in the cytosol. Aldehyde dehydrogenase  propanal  NAD, encoded by k141_39_120.
- Aminoacetaldehyde C2H5NO + H2O + NAD+ -> Glycine + 2 H+ + NADH in the cytosol. Aldehyde dehydrogenase  aminoacetaldehyde  NAD, encoded by k141_39_120.
- H2O + S Methylmalonate semialdehyde + NAD+ -> 2 H+ + Methylmalonate + NADH in the cytosol. Aldehyde dehydrogenase  methylmalonate semialdehyde  NAD, encoded by k141_39_120.
- H2O + Hexanal + NAD+ -> 2 H+ + Hexanoate (n-C6:0) + NADH in the cytosol. Aldehyde dehydrogenase  hexanal  NAD (EC 1.2.1.3, 1.2.1.36, 1.2.1.48, 1.2.1.5), encoded by k141_39_120.
- L-Arabinose + H+ + NADPH <-> L Arabinitol + NADP+ in the cytosol. Arabinose reductase (EC 1.1.1.2, 1.1.1.21), encoded by k141_4_2.
- Alpha L Arabinan + 3 H2O -> 3 L-Arabinose in the extracellular space. Alpha N arabinofuranosidase, encoded by k141_14_12.
- 2-Methylcitrate <-> Methylisocitrate in the cytosol. Methyl cis aconitase, no gene assigned.
- Dextrin + 2 H2O -> 2 D-Glucose in the cytosol. Maltodextrin glucosidase  dextrin, encoded by k141_35_52.
- H+ + L-tartrate -> CO2 + (R)-Glycerate in the cytosol. Tartrate decarboxylase (EC 4.1.1.73), encoded by k141_41_19.